Methionine Salvage Pathway in Helicobacter pylori 26695
Subsystem of Helicobacter pylori 26695 (SystemsBioinformatics/cbmpy), a genome-scale metabolic model of Helicobacter pylori 26695. It holds 5 reactions and 1 gene.

1. 2,3-diketo-5-methylthio-1-phosphopentane degradation reaction (DKMPPD)
   2,3-diketo-5-methylthio-1-phosphopentane + H2O + O2 → 2-keto-4-methylthiobutyrate + Formate + 2 H+ + Phosphate  (cytosol)

2. 2-keto-4-methylthiobutyrate transamination (UNK2)
   2-keto-4-methylthiobutyrate + L-Glutamine + H+ → L-Glutamate + L-Methionine  (cytosol)

3. Methylthioadenosine nucleosidase (MTAN), EC 3.2.2.16, 3.2.2.9
   5-Methylthioadenosine + H2O → 5-Methylthio-D-ribose + Adenine  (cytosol)
   Genes: HP0089

4. 5-methylthioribose kinase (MTRK), EC 2.7.1.100
   5-Methylthio-D-ribose + ATP → 5-Methylthio-5-deoxy-D-ribose 1-phosphate + ADP + H+  (cytosol)

5. 5-methylthioribose-1-phosphate isomerase (MTRI), EC 5.3.1.23
   5-Methylthio-5-deoxy-D-ribose 1-phosphate ⇌ 5-Methylthio-5-deoxy-D-ribulose 1-phosphate  (cytosol)